Biosynthesis of secondary metabolites - Biomphalaria glabrata (bloodfluke planorb) (part 1 of 2)
KEGG pathway bgt01110
Organism: Biomphalaria glabrata (bloodfluke planorb) (Eukaryotes > Animals > other Protostomes > Mollusks)
Genes are placed on KEGG's reference pathway by orthology. The organism may not use every step.
Only part of this genome's gene assignments is listed here.
Class: Pathway map

## C5 isoprenoid biosynthesis, mevalonate pathway (module M00095, complete in this genome)
Step 1: Acetyl-CoA <=> Acetoacetyl-CoA. 2 Acetyl-CoA <=> CoA + Acetoacetyl-CoA (R00238, EC 2.3.1.16, 2.3.1.9). Catalysed by acetyl-CoA C-acetyltransferase: 106058704, 106065149; acetyl-CoA acyltransferase 2: 106077935; acetyl-CoA acyltransferase: 106062416; acetyl-CoA acyltransferase 1: 106068479.
Step 2: Acetoacetyl-CoA + Acetyl-CoA <=> (S)-3-Hydroxy-3-methylglutaryl-CoA. (S)-3-Hydroxy-3-methylglutaryl-CoA + CoA <=> Acetyl-CoA + H2O + Acetoacetyl-CoA (R01978, EC 2.3.3.10). Catalysed by hydroxymethylglutaryl-CoA synthase: 106063645.
Step 3: (S)-3-Hydroxy-3-methylglutaryl-CoA <=> (R)-Mevalonate. (R)-Mevalonate + CoA + 2 NADP+ <=> (S)-3-Hydroxy-3-methylglutaryl-CoA + 2 NADPH + 2 H+ (R02082, EC 1.1.1.34). Catalysed by hydroxymethylglutaryl-CoA reductase (NADPH): 106073836.
Step 4: (R)-Mevalonate <=> (R)-5-Phosphomevalonate. ATP + (R)-Mevalonate <=> ADP + (R)-5-Phosphomevalonate (R02245, EC 2.7.1.36). Catalysed by mevalonate kinase: 106062387.
Step 5: (R)-5-Phosphomevalonate <=> (R)-5-Diphosphomevalonate. ATP + (R)-5-Phosphomevalonate <=> ADP + (R)-5-Diphosphomevalonate (R03245, EC 2.7.4.2). Catalysed by phosphomevalonate kinase: 106052298.
Step 6: (R)-5-Diphosphomevalonate <=> Isopentenyl diphosphate. ATP + (R)-5-Diphosphomevalonate <=> ADP + Orthophosphate + Isopentenyl diphosphate + CO2 (R01121, EC 4.1.1.33). Catalysed by diphosphomevalonate decarboxylase: 106069253.
Step 7: Isopentenyl diphosphate <=> Dimethylallyl diphosphate (R01123, EC 5.3.3.2). Catalysed by isopentenyl-diphosphate Delta-isomerase: 106051920.

## Heme biosynthesis, plants and bacteria, glutamate => heme (module M00121, partly present)
Step 1: L-Glutamate <=> L-Glutamyl-tRNA(Glu). tRNA(Glu) + L-Glutamate + ATP <=> L-Glutamyl-tRNA(Glu) + Diphosphate + AMP (R05578, EC 6.1.1.17). Catalysed by glutamyl-tRNA synthetase: 106062664; bifunctional glutamyl/prolyl-tRNA synthetase: 106066203.
Step 2: L-Glutamyl-tRNA(Glu) <=> (S)-4-Amino-5-oxopentanoate. Reaction R04109.
Step 3: (S)-4-Amino-5-oxopentanoate <=> 5-Aminolevulinate. Reaction R02272.
Step 4: 5-Aminolevulinate <=> Porphobilinogen. 2 5-Aminolevulinate <=> Porphobilinogen + 2 H2O (R00036, EC 4.2.1.24). Catalysed by porphobilinogen synthase: 106057904.
Step 5: Porphobilinogen <=> Hydroxymethylbilane. 4 Porphobilinogen + H2O <=> Hydroxymethylbilane + 4 Ammonia (R00084, EC 2.5.1.61). Catalysed by hydroxymethylbilane synthase: 106068126.
Step 6: Hydroxymethylbilane <=> Uroporphyrinogen III. Reaction R03165.
Step 7: Uroporphyrinogen III <=> Coproporphyrinogen III. Uroporphyrinogen III <=> Coproporphyrinogen III + 4 CO2 (R03197, EC 4.1.1.37). Catalysed by uroporphyrinogen decarboxylase: 106068910.
Step 8: Coproporphyrinogen III <=> Protoporphyrinogen IX. Coproporphyrinogen III + Oxygen <=> Protoporphyrinogen IX + 2 CO2 + 2 H2O (R03220, EC 1.3.3.3). Catalysed by coproporphyrinogen III oxidase: 106071568.
Step 9: Protoporphyrinogen IX <=> Protoporphyrin. Protoporphyrinogen IX + 3 Oxygen <=> Protoporphyrin + 3 Hydrogen peroxide (R03222, EC 1.3.3.4). Catalysed by protoporphyrinogen/coproporphyrinogen III oxidase: 106066141.
Step 10: Protoporphyrin <=> Heme. Protoporphyrin + Fe2+ <=> Heme + 2 H+ (R00310, EC 4.98.1.1). Catalysed by protoporphyrin/coproporphyrin ferrochelatase: 106073252.

## Photorespiration (module M00532, partly present)
Step 1: D-Ribulose 1,5-bisphosphate <=> 2-Phosphoglycolate + 3-Phospho-D-glycerate. Reaction R03140.
Step 2: 2-Phosphoglycolate <=> Glycolate. 2-Phosphoglycolate + H2O <=> Glycolate + Orthophosphate (R01334, EC 3.1.3.18). Catalysed by phosphoglycolate phosphatase: 106050778.
Step 3: Glycolate + Oxygen <=> Glyoxylate + Hydrogen peroxide. Reaction R00475.
Step 4: Hydrogen peroxide <=> Oxygen. 2 Hydrogen peroxide <=> Oxygen + 2 H2O (R00009, EC 1.11.1.6). Catalysed by catalase: 106069719, 106070987, 106079785.
Step 5: From the product of step 3: Glyoxylate + L-Glutamate <=> 2-Oxoglutarate + Glycine. Glycine + 2-Oxoglutarate <=> Glyoxylate + L-Glutamate (R00372, EC 2.6.1.44). Catalysed by alanine-glyoxylate transaminase / (R)-3-amino-2-methylpropionate-pyruvate transaminase: 106058632; alanine-glyoxylate transaminase / serine-glyoxylate transaminase / serine-pyruvate transaminase: 106072728.
Alternative to step 5: Glyoxylate => Glycine. L-Alanine + Glyoxylate <=> Pyruvate + Glycine (R00369, EC 2.6.1.44). Catalysed by alanine-glyoxylate transaminase / (R)-3-amino-2-methylpropionate-pyruvate transaminase: 106058632; alanine-glyoxylate transaminase / serine-glyoxylate transaminase / serine-pyruvate transaminase: 106072728.
Step 6: Glycine <=> L-Serine. Reaction R00945.
Step 7: L-Serine + Glyoxylate <=> Hydroxypyruvate + Glycine (R00588, EC 2.6.1.45). Catalysed by alanine-glyoxylate transaminase / serine-glyoxylate transaminase / serine-pyruvate transaminase: 106072728.
Step 8: Hydroxypyruvate <=> D-Glycerate. D-Glycerate + NAD+ <=> Hydroxypyruvate + NADH + H+ (R01388, EC 1.1.1.81). Catalysed by glyoxylate/hydroxypyruvate reductase: 106050919. Alternatively: D-Glycerate + NADP+ <=> Hydroxypyruvate + NADPH + H+ (R01392, EC 1.1.1.79, 1.1.1.81). Catalysed by glyoxylate/hydroxypyruvate reductase: 106050919.
Step 9: D-Glycerate <=> 3-Phospho-D-glycerate. Reaction R01514.
Step 10: From the product of step 7: Glycine <=> Ammonia. Glycine + Tetrahydrofolate + NAD+ <=> 5,10-Methylenetetrahydrofolate + Ammonia + CO2 + NADH + H+ (R01221, EC 1.4.1.27). Catalysed by glycine cleavage system P protein (glycine dehydrogenase): 106064339; dihydrolipoyl dehydrogenase: 106077300; glycine cleavage system T protein (aminomethyltransferase): 106075530, 106078919; glycine cleavage system H protein: 106070635.

## Ornithine-ammonia cycle (module M00978, partly present)
Step 1: Ammonia <=> L-Glutamine. ATP + L-Glutamate + Ammonia <=> ADP + Orthophosphate + L-Glutamine (R00253, EC 6.3.1.2). Catalysed by glutamine synthetase: 106066039, 106073755, 106076313.
Step 2: L-Glutamine <=> Carbamoyl phosphate. 2 ATP + L-Glutamine + HCO3- + H2O <=> 2 ADP + Orthophosphate + L-Glutamate + Carbamoyl phosphate (R00575, EC 6.3.5.5). Catalysed by carbamoyl-phosphate synthase / aspartate carbamoyltransferase / dihydroorotase: 106065454.
Step 3: Carbamoyl phosphate <=> L-Citrulline. Reaction R01398.
Step 4: L-Citrulline <=> N-(L-Arginino)succinate. ATP + L-Citrulline + L-Aspartate <=> AMP + Diphosphate + N-(L-Arginino)succinate (R01954, EC 6.3.4.5). Catalysed by argininosuccinate synthase: 106070939.
Step 5: N-(L-Arginino)succinate <=> L-Arginine. N-(L-Arginino)succinate <=> Fumarate + L-Arginine (R01086, EC 4.3.2.1). Catalysed by argininosuccinate lyase: 106053853.
Step 6: L-Arginine <=> CO2 + Ammonia. Reaction R13308.

## Further reactions
Obtusifoliol <=> 4alpha-Methyl-5alpha-ergosta-8,14,24(28)-trien-3beta-ol. Obtusifoliol + 3 [Reduced NADPH---hemoprotein reductase] + 3 Oxygen <=> 4alpha-Methyl-5alpha-ergosta-8,14,24(28)-trien-3beta-ol + Formate + 3 [Oxidized NADPH---hemoprotein reductase] + 4 H2O (R05731, EC 1.14.14.154). Catalysed by sterol 14alpha-demethylase: 106072162.
4alpha-Methylfecosterol <=> 24-Methylenelophenol (R07484, EC 5.3.3.5). Catalysed by cholestenol Delta-isomerase: 106072875.
Isofucosterol <=> beta-Sitosterol. Isofucosterol + NADPH + H+ <=> beta-Sitosterol + NADP+ (R07488, EC 1.3.1.-). Catalysed by Delta24-sterol reductase: 106072886.
24-Methylenecholesterol <=> Campesterol. 24-Methylenecholesterol + NADPH + H+ <=> Campesterol + NADP+ (R07493, EC 1.3.1.-). Catalysed by Delta24-sterol reductase: 106072886.
trans,trans-Farnesyl diphosphate <=> Presqualene diphosphate. 2 trans,trans-Farnesyl diphosphate <=> Diphosphate + Presqualene diphosphate (R00702, EC 2.5.1.21). Catalysed by farnesyl-diphosphate farnesyltransferase: 106055953.
Presqualene diphosphate <=> Squalene. Presqualene diphosphate + NADPH + H+ <=> Diphosphate + Squalene + NADP+ (R02872, EC 2.5.1.21). Catalysed by farnesyl-diphosphate farnesyltransferase: 106055953.
Squalene <=> (S)-2,3-Epoxysqualene. Squalene + Oxygen + [Reduced NADPH---hemoprotein reductase] <=> (S)-2,3-Epoxysqualene + [Oxidized NADPH---hemoprotein reductase] + H2O (R02874, EC 1.14.14.17). Catalysed by squalene monooxygenase: 106061665.
(S)-2,3-Epoxysqualene <=> Lanosterol (R03199, EC 5.4.99.7). Catalysed by lanosterol synthase: 106070452.
Lanosterol <=> 4,4-Dimethyl-5alpha-cholesta-8,14,24-trien-3beta-ol. Lanosterol + 3 [Reduced NADPH---hemoprotein reductase] + 3 Oxygen <=> 4,4-Dimethyl-5alpha-cholesta-8,14,24-trien-3beta-ol + Formate + 3 [Oxidized NADPH---hemoprotein reductase] + 4 H2O (R05640, EC 1.14.14.154). Catalysed by sterol 14alpha-demethylase: 106072162.
4,4-Dimethyl-5alpha-cholesta-8,14,24-trien-3beta-ol <=> 14-Demethyllanosterol. 14-Demethyllanosterol + NADP+ <=> 4,4-Dimethyl-5alpha-cholesta-8,14,24-trien-3beta-ol + NADPH + H+ (R05639, EC 1.3.1.70). Catalysed by Delta14-sterol reductase (lamin-B receptor): 106065041.
14-Demethyllanosterol <=> 4alpha-Methylzymosterol-4-carboxylate. 14-Demethyllanosterol + 6 Ferrocytochrome b5 + 3 Oxygen + 6 H+ <=> 4alpha-Methylzymosterol-4-carboxylate + 6 Ferricytochrome b5 + 4 H2O (R07509, EC 1.14.18.9). Catalysed by methylsterol monooxygenase: 106050519.
4alpha-Methylzymosterol-4-carboxylate <=> 3-Keto-4-methylzymosterol. 4alpha-Methylzymosterol-4-carboxylate + NADP+ <=> 3-Keto-4-methylzymosterol + NADPH + H+ + CO2 (R07494, EC 1.1.1.170). Catalysed by sterol-4alpha-carboxylate 3-dehydrogenase (decarboxylating): 106068123.
3-Keto-4-methylzymosterol <=> 4alpha-Methylzymosterol. 3-Keto-4-methylzymosterol + NADPH + H+ <=> 4alpha-Methylzymosterol + NADP+ (R07495, EC 1.1.1.270). Catalysed by 17beta-estradiol 17-dehydrogenase / 3beta-hydroxysteroid 3-dehydrogenase: 106062648.
4alpha-Methylzymosterol <=> 4alpha-Carboxy-5alpha-cholesta-8,24-dien-3beta-ol. 4alpha-Methylzymosterol + 6 Ferrocytochrome b5 + 3 Oxygen + 6 H+ <=> 4alpha-Carboxy-5alpha-cholesta-8,24-dien-3beta-ol + 6 Ferricytochrome b5 + 4 H2O (R12403, EC 1.14.18.9). Catalysed by methylsterol monooxygenase: 106050519.
4alpha-Carboxy-5alpha-cholesta-8,24-dien-3beta-ol <=> Zymosterone. 4alpha-Carboxy-5alpha-cholesta-8,24-dien-3beta-ol + NADP+ <=> Zymosterone + NADPH + H+ + CO2 (R12404, EC 1.1.1.170). Catalysed by sterol-4alpha-carboxylate 3-dehydrogenase (decarboxylating): 106068123.
Zymosterone <=> Zymosterol. Zymosterone + NADPH + H+ <=> Zymosterol + NADP+ (R12405, EC 1.1.1.270). Catalysed by 17beta-estradiol 17-dehydrogenase / 3beta-hydroxysteroid 3-dehydrogenase: 106062648.
OPC8-CoA <=> trans-2-Enoyl-OPC8-CoA. OPC8-CoA + FAD <=> trans-2-Enoyl-OPC8-CoA + FADH2 (R07888, EC 1.3.3.6). Catalysed by acyl-CoA oxidase: 106054747, 106068083.
3-Oxo-OPC8-CoA <=> OPC6-CoA. OPC6-CoA + Acetyl-CoA <=> CoA + 3-Oxo-OPC8-CoA (R07891, EC 2.3.1.16). Catalysed by acetyl-CoA acyltransferase 1: 106068479.
OPC6-CoA <=> trans-2-Enoyl-OPC6-CoA. OPC6-CoA + FAD <=> trans-2-Enoyl-OPC6-CoA + FADH2 (R07892, EC 1.3.3.6). Catalysed by acyl-CoA oxidase: 106054747, 106068083.
3-Oxo-OPC6-CoA <=> OPC4-CoA. OPC4-CoA + Acetyl-CoA <=> CoA + 3-Oxo-OPC6-CoA (R07895, EC 2.3.1.16). Catalysed by acetyl-CoA acyltransferase 1: 106068479.
OPC4-CoA <=> trans-2-Enoyl-OPC4-CoA. OPC4-CoA + FAD <=> trans-2-Enoyl-OPC4-CoA + FADH2 (R07896, EC 1.3.3.6). Catalysed by acyl-CoA oxidase: 106054747, 106068083.
3-Oxo-OPC4-CoA <=> (+)-7-Isojasmonic acid CoA. (+)-7-Isojasmonic acid CoA + Acetyl-CoA <=> CoA + 3-Oxo-OPC4-CoA (R07899, EC 2.3.1.16). Catalysed by acetyl-CoA acyltransferase 1: 106068479.
4-Coumarate <=> p-Coumaroyl-CoA. ATP + 4-Coumarate + CoA <=> AMP + Diphosphate + p-Coumaroyl-CoA (R01616, EC 6.2.1.12). Catalysed by 4-coumarate--CoA ligase: 106055374.
Geranylgeranyl diphosphate <=> Prephytoene diphosphate. 2 Geranylgeranyl diphosphate <=> Diphosphate + Prephytoene diphosphate (R02065, EC 2.5.1.32). Catalysed by 15-cis-phytoene synthase: 106065913.
Prephytoene diphosphate <=> 15-cis-Phytoene. Prephytoene diphosphate <=> Diphosphate + 15-cis-Phytoene (R04218, EC 2.5.1.32). Catalysed by 15-cis-phytoene synthase: 106065913.
Isopentenyl phosphate <=> Isopentenyl diphosphate. ATP + Isopentenyl phosphate <=> ADP + Isopentenyl diphosphate (R10093, EC 2.7.4.26). Catalysed by isopentenyl phosphate kinase: 106074055.
Riboflavin <=> FMN. ATP + Riboflavin <=> ADP + FMN (R00549, EC 2.7.1.26). Catalysed by riboflavin kinase: 106065997.
FMN <=> FAD. ATP + FMN <=> Diphosphate + FAD (R00161, EC 2.7.7.2). Catalysed by FAD synthetase: 106054350.
4-Hydroxybenzoate + all-trans-Polyprenyl diphosphate <=> 4-Hydroxy-3-polyprenylbenzoate. all-trans-Polyprenyl diphosphate + 4-Hydroxybenzoate <=> 4-Hydroxy-3-polyprenylbenzoate + Diphosphate (R05000, EC 2.5.1.39). Catalysed by 4-hydroxybenzoate polyprenyltransferase: 106051624.
2-Methoxy-6-all-trans-polyprenyl-1,4-benzoquinol <=> 5-Methoxy-2-methyl-3-(all-trans-polyprenyl)benzene-1,4-diol. S-Adenosyl-L-methionine + 2-Methoxy-6-all-trans-polyprenyl-1,4-benzoquinol <=> S-Adenosyl-L-homocysteine + 5-Methoxy-2-methyl-3-(all-trans-polyprenyl)benzene-1,4-diol (R09737, EC 2.1.1.201). Catalysed by 2-methoxy-6-polyprenyl-1,4-benzoquinol methylase: 106056181.
5-Methoxy-2-methyl-3-(all-trans-polyprenyl)benzene-1,4-diol <=> 3-Demethylubiquinol. 5-Methoxy-2-methyl-3-(all-trans-polyprenyl)benzene-1,4-diol + Reduced acceptor + Oxygen <=> 3-Demethylubiquinol + Acceptor + H2O (R12067, EC 1.14.99.60). Catalysed by 3-demethoxyubiquinol 3-hydroxylase: 106057461.
D-Fructose 6-phosphate <=> D-Mannose 6-phosphate. D-Mannose 6-phosphate <=> D-Fructose 6-phosphate (R00772, EC 5.3.1.8). Catalysed by mannose-6-phosphate isomerase: 106064898.
D-Mannose 6-phosphate <=> D-Mannose 1-phosphate (R01818, EC 5.4.2.8). Catalysed by phosphomannomutase: 106061815.
D-Mannose 1-phosphate <=> GDP-mannose. GTP + D-Mannose 1-phosphate <=> Diphosphate + GDP-mannose (R00885, EC 2.7.7.13). Catalysed by mannose-1-phosphate guanylyltransferase: 106052115, 106057273.
LL-2,6-Diaminoheptanedioate <=> meso-2,6-Diaminoheptanedioate (R02735, EC 5.1.1.7). Catalysed by diaminopimelate epimerase: 106054536.
meso-2,6-Diaminoheptanedioate <=> L-Lysine. meso-2,6-Diaminoheptanedioate <=> L-Lysine + CO2 (R00451, EC 4.1.1.20). Catalysed by diaminopimelate decarboxylase: 106073141.
Phosphoenolpyruvate <=> 3-Phosphonopyruvate (R00661, EC 5.4.2.9). Catalysed by phosphoenolpyruvate phosphomutase: 106079080.
L-Tryptophan <=> Tryptamine. L-Tryptophan <=> Tryptamine + CO2 (R00685, EC 4.1.1.105, 4.1.1.28). Catalysed by aromatic-L-amino-acid/L-tryptophan decarboxylase: 106072007, 106072988.
Acetyl-CoA + Oxaloacetate <=> Citrate. Citrate + CoA <=> Acetyl-CoA + H2O + Oxaloacetate (R00351, EC 2.3.3.1). Catalysed by citrate synthase: 106053094.
(S)-Malate <=> Oxaloacetate. (S)-Malate + NAD+ <=> Oxaloacetate + NADH + H+ (R00342, EC 1.1.1.37). Catalysed by malate dehydrogenase: 106054412, 106056875; malate dehydrogenase: 106067662.
Amylose <=> Starch (R02110, EC 2.4.1.18). Catalysed by 1,4-alpha-glucan branching enzyme: 106050774.
L-Aspartate <=> beta-Alanine. L-Aspartate <=> beta-Alanine + CO2 (R00489, EC 4.1.1.11, 4.1.1.15). Catalysed by glutamate decarboxylase: 106072827; sulfinoalanine decarboxylase / aspartate 1-decarboxylase: 106054813, 106054971.
Phenylpyruvate <=> L-Phenylalanine. L-Phenylalanine + 2-Oxoglutarate <=> Phenylpyruvate + L-Glutamate (R00694, EC 2.6.1.1, 2.6.1.5). Catalysed by tyrosine aminotransferase: 106079887; aspartate aminotransferase, cytoplasmic: 106058121; aspartate aminotransferase, mitochondrial: 106079044.
O-Acetyl-L-serine + Hydrogen sulfide <=> L-Cysteine. O-Acetyl-L-serine + Hydrogen sulfide <=> L-Cysteine + Acetate (R00897, EC 2.5.1.47). Catalysed by cysteine synthase: 106061328.
24-Methylenecholesterol <=> 24-epi-Campesterol. 24-Methylenecholesterol + NADPH + H+ <=> 24-epi-Campesterol + NADP+ (R11096, EC 1.3.1.-). Catalysed by Delta24-sterol reductase: 106072886.
trans,trans-Farnesyl diphosphate <=> ditrans,polycis-Polyprenyl diphosphate. trans,trans-Farnesyl diphosphate + n Isopentenyl diphosphate <=> ditrans,polycis-Polyprenyl diphosphate + n Diphosphate (R05556, EC 2.5.1.87). Catalysed by ditrans,polycis-polyprenyl diphosphate synthase: 106078714; dehydrodolichyl diphosphate syntase complex subunit NUS1: 106070865.
trans,trans-Farnesyl diphosphate <=> all-trans-Decaprenyl diphosphate. trans,trans-Farnesyl diphosphate + 7 Isopentenyl diphosphate <=> all-trans-Decaprenyl diphosphate + 7 Diphosphate (R09249, EC 2.5.1.91). Catalysed by decaprenyl-diphosphate synthase subunit 1: 106070537; decaprenyl-diphosphate synthase subunit 2: 106070678.
trans,trans-Farnesyl diphosphate <=> S-Farnesyl protein. trans,trans-Farnesyl diphosphate + Protein-cysteine <=> S-Farnesyl protein + Diphosphate (R09844, EC 2.5.1.58). Catalysed by protein farnesyltransferase subunit beta: 106069690; protein farnesyltransferase/geranylgeranyltransferase type-1 subunit alpha: 106071577.
S-Farnesyl protein <=> Protein C-terminal S-farnesyl-L-cysteine. S-Farnesyl protein + H2O <=> Protein C-terminal S-farnesyl-L-cysteine + Peptide (R09845, EC 3.4.24.84). Catalysed by STE24 endopeptidase: 106077956; intramembrane prenyl-peptidase: 106055484.
Protein C-terminal S-farnesyl-L-cysteine <=> Protein C-terminal S-farnesyl-L-cysteine methyl ester. S-Adenosyl-L-methionine + Protein C-terminal S-farnesyl-L-cysteine <=> S-Adenosyl-L-homocysteine + Protein C-terminal S-farnesyl-L-cysteine methyl ester (R04496, EC 2.1.1.100). Catalysed by protein-S-isoprenylcysteine O-methyltransferase: 106056057.
Farnesylcysteine <=> 2-trans,6-trans-Farnesal. Farnesylcysteine + Oxygen + H2O <=> 2-trans,6-trans-Farnesal + L-Cysteine + Hydrogen peroxide (R09562, EC 1.8.3.5, 1.8.3.6). Catalysed by prenylcysteine oxidase / farnesylcysteine lyase: 106056814.
Lanosterol <=> 4,4-Dimethyl-5alpha-cholesta-8,14,24-trien-3beta-ol. Lanosterol + 6 Reduced ferredoxin + 6 H+ + 3 Oxygen <=> 4,4-Dimethyl-5alpha-cholesta-8,14,24-trien-3beta-ol + Formate + 6 Oxidized ferredoxin + 4 H2O (R12323, EC 1.14.15.36). Catalysed by sterol 14alpha-demethylase: 106072162.
Zymosterol <=> 5alpha-Cholest-8-en-3beta-ol. Zymosterol + NADPH + H+ <=> 5alpha-Cholest-8-en-3beta-ol + NADP+ (R07498, EC 1.3.1.72). Catalysed by Delta24-sterol reductase: 106072886.
Acyl-carrier protein + Malonyl-CoA <=> Malonyl-[acyl-carrier protein]. Malonyl-CoA + Acyl-carrier protein <=> CoA + Malonyl-[acyl-carrier protein] (R01626, EC 2.3.1.39). Catalysed by [acyl-carrier-protein] S-malonyltransferase: 106063772.
Acetyl-CoA + Oxaloacetate <=> Citrate. ATP + Citrate + CoA <=> ADP + Orthophosphate + Acetyl-CoA + Oxaloacetate (R00352, EC 2.3.3.8). Catalysed by ATP citrate (pro-S)-lyase: 106058278.
Acetyl-CoA <=> Malonyl-CoA. ATP + Acetyl-CoA + HCO3- <=> ADP + Orthophosphate + Malonyl-CoA (R00742, EC 6.4.1.2). Catalysed by acetyl-CoA carboxylase / biotin carboxylase 1: 106052906.
Acetaldehyde <=> Acetate. Acetaldehyde + NAD+ + H2O <=> Acetate + NADH + H+ (R00710, EC 1.2.1.3). Catalysed by aldehyde dehydrogenase (NAD+): 106060554, 106073690, 106078329; aldehyde dehydrogenase family 9 member A1: 106072008; aldehyde dehydrogenase family 7 member A1: 106079896.
Propanoyl-CoA + Acetyl-CoA <=> 2-Methylacetoacetyl-CoA. Propanoyl-CoA + Acetyl-CoA <=> CoA + 2-Methylacetoacetyl-CoA (R00927, EC 2.3.1.16). Catalysed by acetyl-CoA acyltransferase 2: 106077935; acetyl-CoA acyltransferase: 106062416; acetyl-CoA acyltransferase 1: 106068479.
trans-Cinnamate <=> Cinnamoyl-CoA. ATP + trans-Cinnamate + CoA <=> AMP + Diphosphate + Cinnamoyl-CoA (R02255, EC 6.2.1.12). Catalysed by 4-coumarate--CoA ligase: 106055374.
Very-long-chain acyl-CoA + Malonyl-CoA <=> Very-long-chain 3-oxoacyl-CoA. Very-long-chain acyl-CoA + Malonyl-CoA <=> Very-long-chain 3-oxoacyl-CoA + CO2 + CoA (R10825, EC 2.3.1.199). Catalysed by elongation of very long chain fatty acids protein 6: 106078479; elongation of very long chain fatty acids protein 2: 106059324; elongation of very long chain fatty acids protein 4: 106062435, 106062719, 106064359, 106064582; elongation of very long chain fatty acids protein 7: 106064126.
Malonyl-CoA <=> Dodecanoyl-[acyl-carrier protein]. Malonyl-CoA + Acetyl-CoA <=> Dodecanoyl-[acyl-carrier protein] (R11671). Catalysed by 3-oxoacyl-[acyl-carrier protein] reductase: 106075905; [acyl-carrier-protein] S-malonyltransferase: 106063772.
4-Hydroxybenzoate + all-trans-Nonaprenyl diphosphate <=> 3-Nonaprenyl-4-hydroxybenzoate. all-trans-Nonaprenyl diphosphate + 4-Hydroxybenzoate <=> Diphosphate + 3-Nonaprenyl-4-hydroxybenzoate (R07273, EC 2.5.1.39). Catalysed by 4-hydroxybenzoate polyprenyltransferase: 106051624.
L-Aspartate <=> Oxaloacetate. L-Aspartate + 2-Oxoglutarate <=> Oxaloacetate + L-Glutamate (R00355, EC 2.6.1.1). Catalysed by aspartate aminotransferase, cytoplasmic: 106058121; aspartate aminotransferase, mitochondrial: 106079044.
Pyruvate <=> Phosphoenolpyruvate. ATP + Pyruvate <=> ADP + Phosphoenolpyruvate (R00200, EC 2.7.1.40). Catalysed by pyruvate kinase: 106069831, 106072351.
Pyruvate <=> Acetyl-CoA. Pyruvate + CoA + NAD+ <=> Acetyl-CoA + CO2 + NADH + H+ (R00209, EC 1.2.1.104). Catalysed by pyruvate dehydrogenase E1 component subunit alpha: 106059908; pyruvate dehydrogenase E1 component subunit beta: 106064804; dihydrolipoyl dehydrogenase: 106077300; pyruvate dehydrogenase E2 component (dihydrolipoyllysine-residue acetyltransferase): 106069051, 106075646.
Caffeate <=> Caffeoyl-CoA. ATP + Caffeate + CoA <=> AMP + Diphosphate + Caffeoyl-CoA (R01943, EC 6.2.1.12). Catalysed by 4-coumarate--CoA ligase: 106055374.
Ferulate <=> Feruloyl-CoA. ATP + Ferulate + CoA <=> AMP + Diphosphate + Feruloyl-CoA (R02194, EC 6.2.1.12). Catalysed by 4-coumarate--CoA ligase: 106055374.
Sinapyl alcohol <=> Syringyl lignin (R03919, EC 1.11.1.7). Catalysed by peroxidase: 106076817; peroxiredoxin 6: 106071777.
Sinapate <=> Sinapoyl-CoA. ATP + Sinapate + CoA <=> AMP + Diphosphate + Sinapoyl-CoA (R02221, EC 6.2.1.12). Catalysed by 4-coumarate--CoA ligase: 106055374.
5-Hydroxyferulic acid <=> 5-Hydroxyferuloyl-CoA. 5-Hydroxyferulic acid + CoA + ATP <=> 5-Hydroxyferuloyl-CoA + AMP + Diphosphate (R06583, EC 6.2.1.12). Catalysed by 4-coumarate--CoA ligase: 106055374.
3,4-Dihydroxy-L-phenylalanine <=> Dopamine. 3,4-Dihydroxy-L-phenylalanine <=> Dopamine + CO2 (R02080, EC 4.1.1.28). Catalysed by aromatic-L-amino-acid/L-tryptophan decarboxylase: 106072007, 106072988.
Dopamine <=> 3,4-Dihydroxyphenylacetaldehyde. Dopamine + H2O + Oxygen <=> 3,4-Dihydroxyphenylacetaldehyde + Ammonia + Hydrogen peroxide (R04300, EC 1.4.3.4). Catalysed by monoamine oxidase: 106053488, 106057708, 106073078.
L-Tyrosine <=> 3-(4-Hydroxyphenyl)pyruvate. L-Tyrosine + H2O + Oxygen <=> 3-(4-Hydroxyphenyl)pyruvate + Ammonia + Hydrogen peroxide (R00729, EC 1.4.3.2). Catalysed by L-amino-acid oxidase: 106053389.
L-Tyrosine <=> 3-(4-Hydroxyphenyl)pyruvate. L-Tyrosine + 2-Oxoglutarate <=> 3-(4-Hydroxyphenyl)pyruvate + L-Glutamate (R00734, EC 2.6.1.1, 2.6.1.5). Catalysed by tyrosine aminotransferase: 106079887; aspartate aminotransferase, cytoplasmic: 106058121; aspartate aminotransferase, mitochondrial: 106079044.
L-Tyrosine <=> Tyramine. L-Tyrosine <=> Tyramine + CO2 (R00736, EC 4.1.1.28). Catalysed by aromatic-L-amino-acid/L-tryptophan decarboxylase: 106072007, 106072988.
L-Tyrosine <=> 3,4-Dihydroxy-L-phenylalanine. L-Tyrosine + Tetrahydrobiopterin + Oxygen <=> 3,4-Dihydroxy-L-phenylalanine + 4a-Hydroxytetrahydrobiopterin (R07212, EC 1.14.16.2). Catalysed by tyrosine 3-monooxygenase: 106070594.
Coniferyl alcohol <=> Guaiacyl lignin (R02596, EC 1.11.1.7). Catalysed by peroxidase: 106076817; peroxiredoxin 6: 106071777.
4-Coumaryl alcohol <=> p-Hydroxyphenyl lignin (R04007, EC 1.11.1.7). Catalysed by peroxidase: 106076817; peroxiredoxin 6: 106071777.
Dimethylallyl diphosphate <=> tRNA containing 6-isopentenyladenosine. Dimethylallyl diphosphate + tRNA adenine <=> Diphosphate + tRNA containing 6-isopentenyladenosine (R01122, EC 2.5.1.75). Catalysed by tRNA dimethylallyltransferase: 106058753.
Menaquinol <=> 2,3-Epoxymenaquinone. 2,3-Epoxymenaquinone + Gla protein + H2O <=> Menaquinol + Gla protein precursor + CO2 + Oxygen (R09991, EC 4.1.1.90). Catalysed by vitamin K-dependent gamma-carboxylase: 106056263.
Phylloquinol <=> Vitamin K1 epoxide. Gla protein + Vitamin K1 epoxide + H2O <=> Gla protein precursor + Phylloquinol + CO2 + Oxygen (R05144, EC 4.1.1.90). Catalysed by vitamin K-dependent gamma-carboxylase: 106056263.
L-Histidine <=> Histamine. L-Histidine <=> Histamine + CO2 (R01167, EC 4.1.1.22). Catalysed by histidine decarboxylase: 106057991.
L-Glutamate <=> 2-Oxoglutarate. 2 L-Glutamate + NAD+ <=> L-Glutamine + 2-Oxoglutarate + NADH + H+ (R00093, EC 1.4.1.14). Catalysed by glutamate synthase (NADH): 106056462.
2-Oxoglutarate <=> Succinyl-CoA. 2-Oxoglutarate + CoA + NAD+ <=> Succinyl-CoA + CO2 + NADH + H+ (R08549, EC 1.2.1.105). Catalysed by 2-oxoglutarate dehydrogenase E1 component: 106072020; dihydrolipoyl dehydrogenase: 106077300; 2-oxoglutarate dehydrogenase E2 component (dihydrolipoamide succinyltransferase): 106065050.
L-Glutamate <=> L-Glutamyl 5-phosphate. ATP + L-Glutamate <=> ADP + L-Glutamyl 5-phosphate (R00239, EC 2.7.2.11). Catalysed by delta-1-pyrroline-5-carboxylate synthetase: 106070387.
L-Glutamate <=> N-Acetyl-L-glutamate. Acetyl-CoA + L-Glutamate <=> CoA + N-Acetyl-L-glutamate (R00259, EC 2.3.1.1). Catalysed by N-acetylglutamate synthase: 106064875.
Uroporphyrinogen I <=> Coproporphyrinogen I. Uroporphyrinogen I <=> Coproporphyrinogen I + 4 CO2 (R04972, EC 4.1.1.37). Catalysed by uroporphyrinogen decarboxylase: 106068910.
Coproporphyrinogen III <=> Coproporphyrin III. Coproporphyrinogen III + 3 Oxygen <=> Coproporphyrin III + 3 Hydrogen peroxide (R04178, EC 1.3.3.15). Catalysed by protoporphyrinogen/coproporphyrinogen III oxidase: 106066141.
Heme <=> Heme O. Heme + H2O + trans,trans-Farnesyl diphosphate <=> Heme O + Diphosphate (R07411, EC 2.5.1.141). Catalysed by heme o synthase: 106059601.
Heme O <=> Heme A. Heme O + H2O + 2 Acceptor <=> Heme A + 2 Reduced acceptor (R07412, EC 1.17.99.9). Catalysed by heme a synthase: 106069509.
3-Phospho-D-glycerate <=> 3-Phospho-D-glyceroyl phosphate. ATP + 3-Phospho-D-glycerate <=> ADP + 3-Phospho-D-glyceroyl phosphate (R01512, EC 2.7.2.3). Catalysed by phosphoglycerate kinase: 106054624, 106076092, 106079506.
3-Phospho-D-glycerate <=> 3-Phosphonooxypyruvate. 3-Phospho-D-glycerate + NAD+ <=> 3-Phosphonooxypyruvate + NADH + H+ (R01513, EC 1.1.1.95). Catalysed by D-3-phosphoglycerate dehydrogenase / 2-oxoglutarate reductase: 106059569.
L-Serine <=> Pyruvate. L-Serine <=> Pyruvate + Ammonia (R00220, EC 4.3.1.17, 4.3.1.19). Catalysed by L-serine/L-threonine ammonia-lyase: 106067982.
L-Serine <=> O-Phospho-L-serine. O-Phospho-L-serine + H2O <=> L-Serine + Orthophosphate (R00582, EC 3.1.3.3). Catalysed by phosphoserine phosphatase: 106067056.
O-Phospho-L-serine <=> 3-Phosphonooxypyruvate. O-Phospho-L-serine + 2-Oxoglutarate <=> 3-Phosphonooxypyruvate + L-Glutamate (R04173, EC 2.6.1.52). Catalysed by phosphoserine aminotransferase: 106073271.
L-Serine <=> L-Cysteine. L-Serine + Hydrogen sulfide <=> L-Cysteine + H2O (R00891, EC 4.2.1.22). Catalysed by cystathionine beta-synthase: 106072866.
L-Serine <=> L-Cystathionine. L-Serine + L-Homocysteine <=> L-Cystathionine + H2O (R01290, EC 4.2.1.22). Catalysed by cystathionine beta-synthase: 106072866.
L-Cystathionine <=> L-Cysteine. L-Cystathionine + H2O <=> L-Cysteine + Ammonia + 2-Oxobutanoate (R01001, EC 4.4.1.1). Catalysed by cystathionine gamma-lyase: 106067172.
L-Cystathionine <=> L-Homocysteine. L-Cystathionine + H2O <=> L-Homocysteine + Ammonia + Pyruvate (R01286, EC 4.4.1.13). Catalysed by kynurenine---oxoglutarate transaminase / cysteine-S-conjugate beta-lyase / glutamine---phenylpyruvate transaminase: 106055518.
L-Homocysteine <=> L-Methionine. 5-Methyltetrahydrofolate + L-Homocysteine <=> Tetrahydrofolate + L-Methionine (R00946, EC 2.1.1.13). Catalysed by 5-methyltetrahydrofolate--homocysteine methyltransferase: 106055438.
L-Homocysteine <=> L-Methionine. S-Methyl-L-methionine + L-Homocysteine <=> 2 L-Methionine (R11063, EC 2.1.1.10). Catalysed by homocysteine S-methyltransferase: 106071688.
D-Glycerate <=> 2-Phospho-D-glycerate. D-Glycerate + ATP <=> 2-Phospho-D-glycerate + ADP (R08572, EC 2.7.1.165). Catalysed by glycerate 2-kinase: 106054084, 106054085, 106054086.
2-Phospho-D-glycerate <=> Phosphoenolpyruvate. 2-Phospho-D-glycerate <=> Phosphoenolpyruvate + H2O (R00658, EC 4.2.1.11). Catalysed by enolase 1/2/3: 106054005; enolase 4: 106053375.
2-Phospho-D-glycerate <=> 3-Phospho-D-glycerate (R01518, EC 5.4.2.11). Catalysed by 2,3-bisphosphoglycerate-dependent phosphoglycerate mutase: 106058281, 106058282.
Ammonia <=> L-Glutamine. L-Glutamine + H2O <=> L-Glutamate + Ammonia (R00256, EC 3.5.1.2, 6.3.5.5). Catalysed by glutaminase: 106077694; carbamoyl-phosphate synthase / aspartate carbamoyltransferase / dihydroorotase: 106065454.
L-Proline <=> (S)-1-Pyrroline-5-carboxylate. L-Proline + NAD+ <=> (S)-1-Pyrroline-5-carboxylate + NADH + H+ (R01248, EC 1.5.1.2). Catalysed by pyrroline-5-carboxylate reductase: 106075002.
L-Proline <=> (S)-1-Pyrroline-5-carboxylate. L-Proline + NADP+ <=> (S)-1-Pyrroline-5-carboxylate + NADPH + H+ (R01251, EC 1.5.1.2). Catalysed by pyrroline-5-carboxylate reductase: 106075002.
ATP + Glycerone <=> ADP + Glycerone phosphate (R01011, EC 2.7.1.29). Catalysed by triose/dihydroxyacetone kinase / FAD-AMP lyase (cyclizing): 106057946.
ADP <=> ATP. ATP + H2O <=> ADP + Orthophosphate (R00086, EC 3.6.1.15, 3.6.1.5). Catalysed by apyrase: 106068536; nucleoside-triphosphatase: 106053754.
ATP + 1-Acylglycerol <=> ADP + 1-Acyl-sn-glycerol 3-phosphate (R02757, EC 2.7.1.94). Catalysed by acylglycerol kinase: 106053627.
Links 1-Acylglycerol and Glycerol. 1-Acylglycerol + H2O <=> Glycerol + Fatty acid (R01351, EC 3.1.1.23). Catalysed by acylglycerol lipase: 106050125; abhydrolase domain-containing protein 16A: 106058401.
Links Glycerol and D-Glyceraldehyde. Glycerol + NAD+ <=> D-Glyceraldehyde + NADH + H+ (R01036, EC 1.1.1.21). Catalysed by aldehyde reductase: 106050775.
Links D-Glyceraldehyde and D-Glycerate. D-Glyceraldehyde + NAD+ + H2O <=> D-Glycerate + NADH + H+ (R01752, EC 1.2.1.3). Catalysed by aldehyde dehydrogenase (NAD+): 106060554, 106073690, 106078329; aldehyde dehydrogenase family 9 member A1: 106072008; aldehyde dehydrogenase family 7 member A1: 106079896.
Links Triacylglycerol and 1,2-Diacyl-sn-glycerol. Triacylglycerol + H2O <=> 1,2-Diacyl-sn-glycerol + Fatty acid (R02250, EC 3.1.1.3). Catalysed by bile salt-stimulated lipase: 106061870; pancreatic triacylglycerol lipase: 106054787, 106055497, 106065101, 106065633, 106070173; pancreatic lipase-related protein 1: 106055498, 106055502, 106074209, 106079507; pancreatic lipase-related protein 2: 106059434.
1,2-Diacyl-sn-glycerol <=> Phosphatidate. Phosphatidate + H2O <=> 1,2-Diacyl-sn-glycerol + Orthophosphate (R02239, EC 3.1.3.4). Catalysed by phospholipid phosphatase: 106059929, 106062471, 106067304, 106067306, 106074124; phosphatidate phosphatase LPIN: 106055895.
Phosphatidylserine <=> Phosphatidylethanolamine. Phosphatidylserine <=> Phosphatidylethanolamine + CO2 (R02055, EC 4.1.1.65). Catalysed by phosphatidylserine decarboxylase: 106050994.
Phosphatidylethanolamine <=> Phosphatidate. Phosphatidylethanolamine + H2O <=> Ethanolamine + Phosphatidate (R02051, EC 3.1.4.4). Catalysed by phospholipase D1/2: 106073444.
Phosphatidate <=> CDP-diacylglycerol. CTP + Phosphatidate <=> Diphosphate + CDP-diacylglycerol (R01799, EC 2.7.7.41). Catalysed by phosphatidate cytidylyltransferase: 106074509.
Phosphatidylcholine <=> Phosphatidate. Phosphatidylcholine + H2O <=> Phosphatidate + Choline (R01310, EC 3.1.4.4). Catalysed by phospholipase D1/2: 106073444.
